Biotin metabolism in Bacteroides clarus (metagenomic species pangenome msp_0063)
Subsystem of Gut microbiome atlas model msp_0063, a genome-scale metabolic model of Bacteroides clarus (metagenomic species pangenome msp_0063). It holds 5 reactions.
The model file names no subsystems; reactions are grouped by the subsystem or pathway that their identifiers have in BiGG, VMH, KEGG or MetaCyc, so a group may be only a fragment of its pathway.

reaction | equation | compartment | EC | gene rule | PMID
Biotin:CoA ligase (AMP-forming) | PPi + Biotinyl-5-AMP => ATP + H+ + BIOT | cytosol | 6.2.1.11, 6.3.4.9, 6.3.4.10, 6.3.4.11, 6.3.4.15 | - | -
7,8-Diaminononanoate:carbon-dioxide cyclo-ligase | ATP + CO2 + 7-8-Diaminononanoate => ADP + Phosphate + 3 H+ + Dethiobiotin | cytosol | 6.3.3.3 | - | -
6-Carboxyhexanoyl-CoA:L-alanine C-carboxyhexanoyltransferase | L-Alanine + H+ + Pimeloyl-CoA => CoA + CO2 + 8-Amino-7-oxononanoate | cytosol | 2.3.1.47 | - | -
S-Adenosyl-L-methionine:8-amino-7-oxononanoate aminotransferase | 7-8-Diaminononanoate + S-Adenosyl-4-methylthio-2-oxobutanoate => S-Adenosyl-L-methionine + 8-Amino-7-oxononanoate | cytosol | 2.6.1.62 | - | -
Biotinyl-5'-AMP:apo-[carboxylase] ligase (AMP-forming) | Biotinyl-5-AMP + Apo-[carboxylase] => AMP + Holo-[carboxylase] | cytosol | 6.3.4.9, 6.3.4.10, 6.3.4.11, 6.3.4.15 | - | -